AGORA2 Streptococcus mutans TCI 256: Beta-alanine metabolism
Organism: Streptococcus mutans TCI 256
5 reactions and 9 genes.

reaction | equation | compartment | EC | gene rule | PMID
Aminobutyraldehyde Dehydrogenase | 4-Aminobutanal + Water + Nicotinamide adenine dinucleotide => 4-Aminobutanoate + 2 proton + Nicotinamide adenine dinucleotide - reduced | cytosol | 1.2.1.-, 1.2.1.19, 1.2.1.3 | WP_002305228.1 or KAU_RS0104435 | -
beta-Alanyl-CoA cmmonia-lyase | beta-Alanyl-CoA <=> proton + Ammonium + acryloyl-CoA(4-) | cytosol | - | argH or KAU_RS0101465 | -
beta-Alanyl-N(pai)-methyl-L-histidine hydrolase | Anserine + Water <=> 3-Methylhistidine + beta-alanine | cytosol | - | KAU_RS0107115 | -
N-(D-1-carboxyethyl)-beta-alanine:NAD+ oxidoreductase(beta-alanine-forming) | beta-Alanopine + Water + Nicotinamide adenine dinucleotide <=> beta-alanine + proton + Nicotinamide adenine dinucleotide - reduced + Pyruvate | cytosol | - | I6L88_RS04590 or KAU_RS0104250 | -
N-Acetyl-beta-alanine amidohydrolase | Water + N-Acetyl-beta-alanine <=> Acetate + beta-alanine | cytosol | - | KAU_RS0101960 or WP_019319905.1 | -